Citrate cycle (TCA cycle) in an organism or community that the file does not name
Subsystem of bin17.fa_assembly.RAST.mdl (vicru93/Community-scale-metabolic-modelling-in-AD), a genome-scale metabolic model of an organism or community that the file does not name. It holds 6 reactions and 27 genes.
The model file names no subsystems; reactions are grouped by the subsystem or pathway that their identifiers have in BiGG, VMH, KEGG or MetaCyc, so a group may be only a fragment of its pathway.

- ATP + Pyruvate + H2CO3 <-> ADP + Phosphate + Oxaloacetate + H+ in the cytosol. Pyruvate:carbon-dioxide ligase (ADP-forming) (EC 6.4.1.1), encoded by bin17.fa_assembly.RAST.CDS.2000 and bin17.fa_assembly.RAST.CDS.752 and bin17.fa_assembly.RAST.CDS.752_mRNA and bin17.fa_assembly.RAST.CDS.2000_mRNA.
- NAD + L-Malate <-> NADH + Oxaloacetate + H+ in the cytosol. (S)-malate:NAD+ oxidoreductase (EC 1.1.1.37, 1.1.1.299), encoded by bin17.fa_assembly.RAST.CDS.933 and bin17.fa_assembly.RAST.CDS.933_mRNA.
- H2O + Acetyl-CoA + Oxaloacetate -> CoA + H+ + Citrate in the cytosol. acetyl-CoA:oxaloacetate C-acetyltransferase (thioester-hydrolysing) (EC 2.3.3.3, 2.3.3.1, 4.1.3.7, 2.3.3.16), encoded by bin17.fa_assembly.RAST.CDS.2163_mRNA and bin17.fa_assembly.RAST.CDS.2163.
- ATP + CoA + Succinate <-> ADP + Phosphate + Succinyl-CoA in the cytosol. Succinate:CoA ligase (ADP-forming) (EC 6.2.1.5), encoded by bin17.fa_assembly.RAST.CDS.1371 and bin17.fa_assembly.RAST.CDS.1778_mRNA and bin17.fa_assembly.RAST.CDS.1778 and bin17.fa_assembly.RAST.CDS.1371_mRNA.
- L-Malate <-> H2O + Fumarate in the cytosol. (S)-malate hydro-lyase (fumarate-forming) (EC 4.2.1.2), encoded by (bin17.fa_assembly.RAST.CDS.1710 and bin17.fa_assembly.RAST.CDS.1710_mRNA) or (bin17.fa_assembly.RAST.CDS.443 and bin17.fa_assembly.RAST.CDS.825) or (bin17.fa_assembly.RAST.CDS.1815 and bin17.fa_assembly.RAST.CDS.2164).
- CoA + 2-Oxoglutarate + 2 Oxidizedferredoxin -> CO2 + H+ + Succinyl-CoA + 2 Reducedferredoxin in the cytosol. 2-oxoglutarate:ferredoxin oxidoreductase (decarboxylating) (EC 1.2.7.3), encoded by bin17.fa_assembly.RAST.CDS.108 and bin17.fa_assembly.RAST.CDS.2148 and bin17.fa_assembly.RAST.CDS.219 and bin17.fa_assembly.RAST.CDS.220 and bin17.fa_assembly.RAST.CDS.2149 and bin17.fa_assembly.RAST.CDS.2150 and bin17.fa_assembly.RAST.CDS.1370 and bin17.fa_assembly.RAST.CDS.218 and bin17.fa_assembly.RAST.CDS.2147.